SRR9219825.asm1 (Gibbons-Lab/2021_microbiome_course_data): Alternate Carbon Metabolism
Organism: an organism or community that the file does not name
103 reactions and 73 genes.
The model file names no subsystems; reactions are grouped by the subsystem or pathway that their identifiers have in BiGG, VMH, KEGG or MetaCyc, so a group may be only a fragment of its pathway.

1. S-Propane-1,2-diol facilitated transport
   (S)-Propane-1,2-diol [extracellular space] <-> (S)-Propane-1,2-diol [cytosol]
   Genes: k141_59_13

2. Lacaldehyde reductase (S-propane-1,2-diol forming), EC 1.1.1.77
   H+ + L-Lactaldehyde + Nicotinamide adenine dinucleotide - reduced <-> (S)-Propane-1,2-diol + Nicotinamide adenine dinucleotide  (cytosol)
   Genes: k141_20_188 or k141_20_512 or k141_20_520 or k141_66_257

3. 2-dehydro-3-deoxy-D-arabinonate Aldolase
   2-dehydro-3-deoxy-D-arabinonate <-> Glycolaldehyde + Pyruvate  (cytosol)
   Genes: k141_63_21

4. Alpha-amylase (periplasm)
   1,4-alpha-D-glucan -> Maltohexaose  (periplasm)
   Genes: k141_61_85

5. Arbutin 6-phosphate glucohydrolase, EC 3.2.1.86
   Arbutin 6-phosphate + H2O -> D-Glucose 6-phosphate + Hydroquinone  (cytosol)
   Genes: k141_15_6

6. Phosphoglucomutase, EC 5.4.2.2, 5.4.2.5, 5.4.2.8
   D-Glucose 1-phosphate <-> D-Glucose 6-phosphate  (cytosol)
   Genes: k141_62_10 or k141_63_3 or k141_66_214

7. N-acetylmuramate 6-phosphate hydrolase, EC 4.2.1.126
   N-acetylmuramate 6-phosphate + H2O -> N-Acetyl-D-glucosamine 6-phosphate + D-Lactate  (cytosol)

8. N-acetylglucosamine-6-phosphate deacetylase, EC 3.5.1.25
   N-Acetyl-D-glucosamine 6-phosphate + H2O -> Acetate + D-Glucosamine 6-phosphate  (cytosol)
   Genes: k141_18_27

9. Glucosamine-6-phosphate deaminase, EC 3.5.99.6
   D-Glucosamine 6-phosphate + H2O -> D-Fructose 6-phosphate + Ammonium  (cytosol)
   Genes: k141_18_28

10. D-fructose 6-phosphate phosphatase
   D-Fructose 6-phosphate + H2O -> D-Fructose + Phosphate  (cytosol)
   Genes: k141_20_72 or k141_51_21

11. Hexokinase (D-fructose:ATP), EC 2.7.1.1, 2.7.1.4
   ATP + D-Fructose -> ADP + D-Fructose 6-phosphate + H+  (cytosol)
   Genes: k141_18_30 or k141_18_34 or k141_59_7

12. Mannitol-1-phosphate 5-dehydrogenase, EC 1.1.1.17
   D-Mannitol 1-phosphate + Nicotinamide adenine dinucleotide <-> D-Fructose 6-phosphate + H+ + Nicotinamide adenine dinucleotide - reduced  (cytosol)

13. Mannose-6-phosphate isomerase, EC 5.3.1.8
   D-Mannose 6-phosphate <-> D-Fructose 6-phosphate  (cytosol)
   Genes: k141_20_245 or k141_20_287

14. Sorbitol-6-phosphate dehydrogenase, EC 1.1.1.140
   Nicotinamide adenine dinucleotide + D-Sorbitol 6-phosphate <-> D-Fructose 6-phosphate + H+ + Nicotinamide adenine dinucleotide - reduced  (cytosol)

15. Xylose isomerase, EC 5.3.1.5
   D-Glucose <-> D-Fructose  (cytosol)
   Genes: k141_38_4

16. N-acetylmannosamine 6-phosphate epimerase, EC 5.1.3.9
   N-Acetyl-D-mannosamine 6-phosphate <-> N-Acetyl-D-glucosamine 6-phosphate  (cytosol)

17. Adenosine hydrolase, EC 3.2.2.1, 3.2.2.7, 3.2.2.8
   Adenosine + H2O -> Adenine + D-Ribose  (cytosol)
   Genes: k141_20_511

18. Ribokinase, EC 2.7.1.15
   ATP + D-Ribose -> ADP + H+ + Alpha-D-Ribose 5-phosphate  (cytosol)
   Genes: k141_59_7

19. Phosphopentomutase, EC 5.4.2.2, 5.4.2.7
   Alpha-D-Ribose 1-phosphate <-> Alpha-D-Ribose 5-phosphate  (cytosol)
   Genes: k141_63_3 or k141_66_214

20. Ribose 5-phosphate phosphatase
   H2O + Alpha-D-Ribose 5-phosphate -> Phosphate + D-Ribose  (cytosol)
   Genes: k141_20_72 or k141_51_21

21. Alcohol dehydrogenase (methanol), EC 1.1.1.244
   Methanol + Nicotinamide adenine dinucleotide <-> Formaldehyde + H+ + Nicotinamide adenine dinucleotide - reduced  (cytosol)
   Genes: k141_20_188 or k141_20_520 or k141_66_257

22. Alcohol dehydrogenase (glycerol), EC 1.1.1.21, 1.1.1.72
   D-Glyceraldehyde + H+ + Nicotinamide adenine dinucleotide - reduced <-> Glycerol + Nicotinamide adenine dinucleotide  (cytosol)
   Genes: k141_20_188 or k141_20_512 or k141_66_170 or k141_66_257

23. Alcohol dehydrogenase (butanol), EC 1.1.1.-
   Butanol + Nicotinamide adenine dinucleotide <-> Butanal + H+ + Nicotinamide adenine dinucleotide - reduced  (cytosol)
   Genes: k141_66_170 or k141_66_257

24. Aldehyde dehydrogenase (butanal, NAD)
   Butanal + H2O + Nicotinamide adenine dinucleotide -> Butyrate (n-C4:0) + 2 H+ + Nicotinamide adenine dinucleotide - reduced  (cytosol)

25. Aldehyde dehydrogenase (phenylacetaldehyde, NAD), EC 1.2.1.39, 1.2.1.5
   H2O + Nicotinamide adenine dinucleotide + Phenylacetaldehyde <-> 2 H+ + Nicotinamide adenine dinucleotide - reduced + Phenylacetic acid  (cytosol)

26. N-acetyl-D-mannosamine kinase, EC 2.7.1.60
   N-Acetyl-D-mannosamine + ATP -> N-Acetyl-D-mannosamine 6-phosphate + ADP + H+  (cytosol)
   Genes: k141_18_34 or k141_38_14 or k141_66_286

27. L-arabinose isomerase, EC 5.3.1.4, 5.3.1.5
   L-Arabinose <-> L-Ribulose  (cytosol)
   Genes: k141_59_74

28. L-ribulokinase (L-ribulose), EC 2.7.1.16
   ATP + L-Ribulose -> ADP + H+ + L-Ribulose 5-phosphate  (cytosol)
   Genes: k141_59_72

29. L-ribulose-phosphate 4-epimerase, EC 5.1.3.4
   L-Ribulose 5-phosphate <-> D-Xylulose 5-phosphate  (cytosol)
   Genes: k141_20_112 or k141_59_73

30. L-ascorbate 6-phosphate lactonase, EC 3.1.1.-
   L-ascorbate-6-phosphate + H2O -> 3-keto-L-gulonate-6-phosphate + H+  (cytosol)

31. 3-keto-L-gulonate 6-phosphate decarboxylase, EC 4.1.1.85
   3-keto-L-gulonate-6-phosphate + H+ -> CO2 + L-Xylulose 5-phosphate  (cytosol)

32. L-xylulose 5-phosphate 3-epimerase, EC 5.-.-.-, 5.1.3.22
   L-Xylulose 5-phosphate -> L-Ribulose 5-phosphate  (cytosol)

33. 6-phospho-beta-glucosidase
   6-Phospho-beta-D-glucosyl-(1,4)-D-glucose + H2O -> D-Glucose 6-phosphate + D-Glucose  (cytosol)
   Genes: k141_15_6

34. 3,5-cyclic-nucleotide phosphodiesterase
   Cyclic diguanosine monophosphate + H2O -> 5-Phosphoguanylyl(3->5)guanosine + H+  (cytosol)
   Genes: k141_20_457 or k141_55_44 or k141_66_256

35. Cytidine hydrolase, EC 3.2.2.3, 3.2.2.8
   Cytidine + H2O -> Cytosine + D-Ribose  (cytosol)
   Genes: k141_20_511

36. Diacetylchitobiose-6-phosphate hydrolase
   Diacetylchitobiose-6-phosphate + H2O -> N-Acetyl-D-glucosamine 6-phosphate + N-Acetyl-D-glucosamine  (cytosol)

37. Dihydroxyacetone phosphotransferase, EC 2.7.1.121
   Dihydroxyacetone + Phosphoenolpyruvate -> Dihydroxyacetone phosphate + Pyruvate  (cytosol)
   Genes: k141_66_12

38. L-fuculose 1-phosphate aldolase, EC 4.1.2.17
   L-Fuculose 1-phosphate <-> Dihydroxyacetone phosphate + L-Lactaldehyde  (cytosol)
   Genes: k141_59_73

39. Glycerol-3-phosphate dehydrogenase (NADP), EC 1.1.1.94
   Glycerol 3-phosphate + Nicotinamide adenine dinucleotide phosphate <-> Dihydroxyacetone phosphate + H+ + Nicotinamide adenine dinucleotide phosphate - reduced  (cytosol)
   Genes: k141_66_30

40. Lacaldehyde reductase (S-propane-1,2-diol forming)
   H+ + L-Lactaldehyde + Nicotinamide adenine dinucleotide phosphate - reduced -> (S)-Propane-1,2-diol + Nicotinamide adenine dinucleotide phosphate  (cytosol)
   Genes: k141_20_188

41. 2,5-diketo-D-gluconate reductase
   2,5-diketo-D-gluconate + H+ + Nicotinamide adenine dinucleotide phosphate - reduced -> 2-Dehydro-L-gulonate + Nicotinamide adenine dinucleotide phosphate  (cytosol)
   Genes: k141_55_46 or k141_66_70

42. 2-Dehydro-L-gulonate reductase to gluconate (NADH)
   2-Dehydro-L-gulonate + H+ + Nicotinamide adenine dinucleotide - reduced -> D-Gluconate + Nicotinamide adenine dinucleotide  (cytosol)

43. 5-keto-D-gluconate 5-reductase
   D-Gluconate + Nicotinamide adenine dinucleotide <-> 5-Dehydro-D-gluconate + H+ + Nicotinamide adenine dinucleotide - reduced  (cytosol)

44. L-idonate 5-dehydrogenase, EC 1.1.1.264, 1.1.1.366
   5-Dehydro-D-gluconate + H+ + Nicotinamide adenine dinucleotide - reduced <-> L-Idonate + Nicotinamide adenine dinucleotide  (cytosol)

45. Gluconokinase, EC 2.7.1.12
   ATP + D-Gluconate -> 6-Phospho-D-gluconate + ADP + H+  (cytosol)
   Genes: k141_59_72 or k141_66_45

46. Phosphogluconate phosphatase
   6-Phospho-D-gluconate + H2O -> D-Gluconate + Phosphate  (cytosol)
   Genes: k141_62_10

47. Deoxyribokinase, EC 2.7.1.15
   ATP + Deoxyribose -> 2-Deoxy-D-ribose 5-phosphate + ADP + H+  (cytosol)
   Genes: k141_59_7

48. Deoxyribose-phosphate aldolase, EC 4.1.2.4
   2-Deoxy-D-ribose 5-phosphate -> Acetaldehyde + Glyceraldehyde 3-phosphate  (cytosol)

49. D-fructose 1-phosphate phosphatase
   D-Fructose 1-phosphate + H2O -> D-Fructose + Phosphate  (cytosol)
   Genes: k141_20_72 or k141_51_21

50. Beta-fructofuranosidase, EC 3.2.1.26
   H2O + Sucrose 6-phosphate -> D-Fructose + D-Glucose 6-phosphate  (cytosol)
   Genes: k141_51_190

51. Glycerol 2-phosphate phosphatase (periplasmic), EC 3.1.3.19
   Glycerol 2-phosphate + H2O -> Glycerol + Phosphate  (periplasm)
   Genes: k141_62_17

52. A-galactosidase (melibiose), EC 3.2.1.22
   H2O + Melibiose -> D-Galactose + D-Glucose  (cytosol)
   Genes: k141_31_10 or k141_55_33 or k141_62_31

53. Galactokinase, EC 2.7.1.6
   ATP + D-Galactose <-> ADP + Alpha-D-Galactose 1-phosphate + H+  (cytosol)
   Genes: k141_63_44

54. UDPglucose--hexose-1-phosphate uridylyltransferase, EC 2.7.7.12
   Alpha-D-Galactose 1-phosphate + UDPglucose <-> D-Glucose 1-phosphate + UDPgalactose  (cytosol)
   Genes: k141_63_45

55. Maltodextrin phosphorylase (maltopentaose), EC 2.4.1.1
   Maltopentaose + Phosphate <-> D-Glucose 1-phosphate + Maltotetraose  (cytosol)
   Genes: k141_61_46

56. Maltodextrin phosphorylase (maltohexaose), EC 2.4.1.1
   Maltohexaose + Phosphate <-> D-Glucose 1-phosphate + Maltopentaose  (cytosol)
   Genes: k141_61_46

57. Maltodextrin phosphorylase (maltoheptaose), EC 2.4.1.1
   Maltoheptaose + Phosphate <-> D-Glucose 1-phosphate + Maltohexaose  (cytosol)
   Genes: k141_61_46

58. Amylomaltase (maltohexaose), EC 2.4.1.25
   Maltose + Maltohexaose -> D-Glucose + Maltoheptaose  (cytosol)
   Genes: k141_62_32 or k141_66_161

59. Maltodextrin glucosidase (maltoheptaose), EC 3.2.1.20
   H2O + Maltoheptaose -> D-Glucose + Maltohexaose  (cytosol)
   Genes: k141_31_5 or k141_55_33 or k141_62_31

60. Maltodextrin glucosidase (maltohexaose), EC 3.2.1.20
   H2O + Maltohexaose -> D-Glucose + Maltopentaose  (cytosol)
   Genes: k141_31_5 or k141_55_33 or k141_62_31

61. Amylomaltase (maltopentaose), EC 2.4.1.25
   Maltose + Maltopentaose -> D-Glucose + Maltohexaose  (cytosol)
   Genes: k141_62_32 or k141_66_161

62. Maltodextrin glucosidase (maltopentaose), EC 3.2.1.20, 3.2.1.74
   H2O + Maltopentaose -> D-Glucose + Maltotetraose  (cytosol)
   Genes: k141_31_5 or k141_55_33 or k141_62_31

63. Amylomaltase (maltotetraose), EC 2.4.1.25
   Maltose + Maltotetraose -> D-Glucose + Maltopentaose  (cytosol)
   Genes: k141_62_32 or k141_66_161

64. Maltodextrin glucosidase (maltotetraose)
   H2O + Maltotetraose -> D-Glucose + Maltotriose  (cytosol)
   Genes: k141_31_5 or k141_55_33 or k141_62_31

65. Amylomaltase (maltotriose), EC 2.4.1.25
   Maltose + Maltotriose -> D-Glucose + Maltotetraose  (cytosol)
   Genes: k141_62_32 or k141_66_161

66. Maltodextrin glucosidase (maltotriose), EC 3.2.1.20
   H2O + Maltotriose -> D-Glucose + Maltose  (cytosol)
   Genes: k141_31_5 or k141_55_33 or k141_62_31

67. Maltose trehalose isomerase, EC 5.4.99.16
   Trehalose <-> Maltose  (cytosol)
   Genes: k141_31_5 or k141_61_85 or k141_62_39

68. UDPglucose 4-epimerase, EC 5.1.3.2
   UDPglucose <-> UDPgalactose  (cytosol)
   Genes: k141_23_13 or k141_66_246

69. Galactitol-1-phosphate dehydrogenase, EC 1.1.1.251
   Galactitol 1-phosphate + Nicotinamide adenine dinucleotide <-> H+ + Nicotinamide adenine dinucleotide - reduced + D-Tagatose 6-phosphate  (cytosol)
   Genes: k141_20_188

70. Glucuronate isomerase (D-glucuronate), EC 5.3.1.12
   D-Glucuronate <-> D-Fructuronate  (cytosol)

71. Mannonate oxidoreductase, EC 1.1.1.57
   D-Mannonate + Nicotinamide adenine dinucleotide <-> D-Fructuronate + H+ + Nicotinamide adenine dinucleotide - reduced  (cytosol)

72. 3-hydroxyadipyl-CoA dehydrogenase (NAD+), EC 1.1.1.157, 1.1.1.35
   (3S)-3-Hydroxyadipyl-CoA + Nicotinamide adenine dinucleotide <-> H+ + Nicotinamide adenine dinucleotide - reduced + 3-Oxoadipyl-CoA  (cytosol)
   Genes: k141_20_330

73. Hydroxypyruvate isomerase, EC 5.3.1.22
   Hydroxypyruvate <-> 2-Hydroxy-3-oxopropanoate  (cytosol)

74. Hydroxypyruvate reductase (NADH), EC 1.1.1.26, 1.1.1.29, 1.1.1.81
   H+ + Hydroxypyruvate + Nicotinamide adenine dinucleotide - reduced -> (R)-Glycerate + Nicotinamide adenine dinucleotide  (cytosol)
   Genes: k141_51_140 or k141_51_145 or k141_66_158

75. Hydroxypyruvate reductase (NADPH), EC 1.1.1.79, 1.1.1.81
   H+ + Hydroxypyruvate + Nicotinamide adenine dinucleotide phosphate - reduced -> (R)-Glycerate + Nicotinamide adenine dinucleotide phosphate  (cytosol)
   Genes: k141_51_140 or k141_66_158

76. Acetyl-CoA:hexanoate-CoA transferase, EC 2.8.3.8
   Acetyl-CoA + Hexanoate (n-C6:0) -> Acetate + Hexanoyl-CoA (n-C6:0CoA)  (cytosol)

77. B-galactosidase, EC 3.2.1.108, 3.2.1.23
   H2O + Lactose -> D-Galactose + D-Glucose  (cytosol)
   Genes: k141_20_568 or k141_21_1 or k141_39_14 or k141_39_29 or k141_62_1

78. B-galactosidase, EC 3.2.1.108, 3.2.1.23
   H2O + Lactose -> D-Galactose + D-Glucose  (periplasm)
   Genes: k141_39_18

79. Malate decarboxylating oxidoreductase (decarboxylating), EC 1.1.1.83
   D-Malate + Nicotinamide adenine dinucleotide -> CO2 + Nicotinamide adenine dinucleotide - reduced + Pyruvate  (cytosol)
   Genes: k141_63_53

80. 3-Methylbutanoyl-CoA:(acceptor) 2,3-oxidoreductase, EC 1.3.8.4, 1.3.8.7, 1.3.99.10
   Flavin adenine dinucleotide oxidized + Isovaleryl-CoA <-> 3-Methylbut-2-enoyl-CoA + Flavin adenine dinucleotide reduced  (cytosol)

81. 2-methylcitrate dehydratase, EC 4.2.1.79
   2-Methylcitrate -> Cis-2-Methylaconitate + H2O  (cytosol)

82. 2-methylisocitrate dehydratase, EC 4.2.1.99
   Cis-2-Methylaconitate + H2O <-> Methylisocitrate  (cytosol)
   Genes: k141_51_81

83. Methylmalonyl-CoA decarboxylase, EC 4.1.1.41, 4.1.1.9
   H+ + (S)-Methylmalonyl-CoA -> CO2 + Propanoyl-CoA  (cytosol)
   Genes: k141_66_101

84. Phosphate acetyltransferase, EC 2.3.1.222, 2.3.1.8
   Phosphate + Propanoyl-CoA -> Coenzyme A + Propanoyl phosphate  (cytosol)
   Genes: k141_20_317

85. Propionate kinase, EC 2.7.2.15
   ADP + Propanoyl phosphate <-> ATP + Propionate (n-C3:0)  (cytosol)
   Genes: k141_20_316

86. D-mannonate hydrolyase, EC 4.2.1.8
   D-Mannonate -> 2-Dehydro-3-deoxy-D-gluconate + H2O  (cytosol)

87. 2-dehydro-3-deoxygluconokinase, EC 2.7.1.178, 2.7.1.45
   2-Dehydro-3-deoxy-D-gluconate + ATP -> 2-Dehydro-3-deoxy-D-gluconate 6-phosphate + ADP + H+  (cytosol)
   Genes: k141_51_124

88. 2-Oxobutanoate formate lyase, EC 2.3.1.54
   2-Oxobutanoate + Coenzyme A -> Formate + Propanoyl-CoA  (cytosol)
   Genes: k141_51_17 or (k141_51_16 and k141_51_17)

89. Formyl-CoA Transferase, EC 2.8.3.16
   Formyl-CoA(4-) + Oxalate <-> Formate + Oxalyl-CoA  (cytosol)
   Genes: k141_59_48

90. Oxalyl-CoA decarboxylase, EC 4.1.1.8
   H+ + Oxalyl-CoA -> CO2 + Formyl-CoA(4-)  (cytosol)
   Genes: k141_59_46

91. Phosphoglycolate phosphatase, EC 3.1.3.18
   2-Phosphoglycolate + H2O -> Glycolate + Phosphate  (cytosol)
   Genes: k141_20_72 or k141_62_10

92. Phosphomannomutase, EC 5.4.2.8
   D-Mannose 1-phosphate <-> D-Mannose 6-phosphate  (cytosol)
   Genes: k141_20_287 or k141_63_3 or k141_66_214

93. Mannose 6-phosphate phosphatase
   H2O + D-Mannose 6-phosphate -> D-Mannose + Phosphate  (cytosol)
   Genes: k141_51_21

94. Hexokinase (D-mannose:ATP), EC 2.7.1.1, 2.7.1.7
   ATP + D-Mannose -> ADP + H+ + D-Mannose 6-phosphate  (cytosol)
   Genes: k141_18_30

95. Propane-1,2-diol:NADP+ 1-oxidoreductase, EC 1.1.1
   H+ + D-Lactaldehyde + Nicotinamide adenine dinucleotide phosphate - reduced -> (R)-Propane-1,2-diol + Nicotinamide adenine dinucleotide phosphate  (cytosol)
   Genes: k141_20_188 or k141_55_46

96. Ribose 5-phosphate phosphatase
   H2O + Alpha-D-Ribose 5-phosphate -> Phosphate + D-Ribose  (periplasm)
   Genes: k141_62_17

97. Ribulose-5-Phosphate Phosphatase
   H2O + D-Ribulose 5-phosphate -> Phosphate + D-Ribulose  (cytosol)
   Genes: k141_20_72

98. Sucrose hydrolyzing enzyme, EC 2.4.1.10, 2.4.1.4, 2.4.1.9, 3.2.1.10, 3.2.1.20, 3.2.1.26, 3.2.1.48
   H2O + Sucrose -> D-Fructose + D-Glucose  (cytosol)
   Genes: k141_31_5 or k141_51_190

99. Taurine dioxygenase, EC 1.14.11.17
   2-Oxoglutarate + O2 + Taurine -> Aminoacetaldehyde + CO2 + H+ + Sulfite + Succinate  (cytosol)

100. Trehalose-6-phosphate hydrolase, EC 3.2.1.122, 3.2.1.93
   H2O + Alpha,alpha'-Trehalose 6-phosphate -> D-Glucose 6-phosphate + D-Glucose  (cytosol)
   Genes: k141_31_5

101. Uridine hydrolase, EC 3.2.2.3
   H2O + Uridine -> D-Ribose + Uracil  (cytosol)
   Genes: k141_20_511

102. Xylose isomerase, EC 5.3.1.5
   D-Xylose <-> D-Xylulose  (cytosol)
   Genes: k141_38_4

103. Xylulokinase, EC 2.7.1.17
   ATP + D-Xylulose -> ADP + H+ + D-Xylulose 5-phosphate  (cytosol)
   Genes: k141_38_13 or k141_59_72 or k141_66_285